Path2Models BMID000000140953: Purine metabolism
Organism: Ralstonia solanacearum CFBP2957
80 reactions and 62 genes.
The model assigns no subsystems; reactions are grouped by the KEGG pathway of their KEGG reaction, so a group may be only a fragment of its pathway. Arrows are two-way because the pipeline did not curate directions.

- pyruvate + ATP <-> H(+) + ADP + phosphoenolpyruvate in the intracellular. ATP:pyruvate 2-O-phosphotransferase (EC 2.7.1.40), encoded by RCFBP_10194 or RCFBP_20902 or RCFBP_20222 or RCFBP_20012. KEGG R00200.
- H(+) + pyruvate + GTP <-> H(+) + GDP(2-) + phosphoenolpyruvate in the intracellular. GTP:pyruvate 2-O-phosphotransferase (EC 2.7.1.40), encoded by RCFBP_10194 or RCFBP_20902 or RCFBP_20222. KEGG R00430.
- thioredoxin + GDP(2-) <-> thioredoxin disulfide + H2O + dGDP in the intracellular. 2'-Deoxyguanosine 5'-diphosphate:oxidized-thioredoxin 2'-oxidoreductase (EC 1.17.4.1), encoded by RCFBP_10655 or RCFBP_10656. KEGG R02019.
- dGDP + ADP <-> ATP + dGMP(2-) in the intracellular. ATP:dGMP phosphotransferase (EC 2.7.4.12, 2.7.4.8), encoded by RCFBP_11259. KEGG R02090.
- H2O + dGMP(2-) <-> 2'-deoxyguanosine + phosphate in the intracellular. 2'-Deoxyguanosine 5'-monophosphate phosphohydrolase (EC 3.1.3.2, 3.1.3.31, 3.1.3.5, 3.1.3.6, 3.6.1.11), encoded by RCFBP_20229. KEGG R01968.
- H2O + dGTP(3-) <-> H(+) + triphosphate(4-) + 2'-deoxyguanosine in the intracellular. dGTP triphosphohydrolase (EC 3.1.5.1), encoded by RCFBP_10482. KEGG R01856.
- H(+) + dGMP(2-) + ADP <-> ATP + 2'-deoxyguanosine in the intracellular. ATP:deoxyguanosine 5'-phosphotransferase (EC 2.7.1.113, 2.7.1.74), encoded by RCFBP_20229. KEGG R01967.
- H2O + dGTP(3-) <-> H(+) + diphosphate(3-) + dGMP(2-) in the intracellular. 2'-Deoxyguanosine 5'-triphosphate diphosphohydrolase (EC 3.5.4.25, 3.6.1.-, 3.6.1.19, 3.6.1.23, 3.6.1.55, 3.6.1.56), encoded by RCFBP_11254. KEGG R01855.
- H2O + L-glutamine zwitterion + 5-phosphoribosyl diphosphate <-> diphosphate(3-) + 5-phosphonato-D-ribosylaminium(1-) + L-glutamate in the intracellular. 5-phosphoribosylamine:diphosphate phospho-alpha-D-ribosyltransferase (glutamate-amidating) (EC 2.4.2.14), encoded by RCFBP_11410. KEGG R01072.
- H2O + 5'-xanthylate(2-) + ATP + L-glutamine zwitterion <-> 2 H(+) + diphosphate(3-) + GMP(3-) + AMP + L-glutamate in the intracellular. Xanthosine-5'-phosphate:L-glutamine amido-ligase (AMP-forming) (EC 6.3.4.1, 6.3.5.2), encoded by RCFBP_20002 or RCFBP_20275. KEGG R01231.
- H2O + ATP + L-glutamine zwitterion + N(2)-formyl-N(1)-(5-phospho-D-ribosyl)glycinamide(2-) <-> H(+) + 2-(Formamido)-N1-(5-prime-phosphoribosyl)acetamidine + ADP + L-glutamate + phosphate in the intracellular. 5'-Phosphoribosylformylglycinamide:L-glutamine amido-ligase (ADP-forming) (EC 6.3.5.3), encoded by RCFBP_11680. KEGG R04463.
- H(+) + ATP + 2-(Formamido)-N1-(5-prime-phosphoribosyl)acetamidine <-> H(+) + 5-amino-1-(5-phosphonato-D-ribosyl)imidazol-3-ium + ADP + phosphate in the intracellular. 2-(Formamido)-N1-(5-phosphoribosyl)acetamidine cyclo-ligase (ADP-forming) (EC 6.3.3.1), encoded by RCFBP_10824. KEGG R04208.
- 2 H(+) + 5-carboxylatoamino-1-(5-O-phosphonato-D-ribosyl)imidazole(3-) + ADP + phosphate <-> ATP + 5-amino-1-(5-phosphonato-D-ribosyl)imidazol-3-ium + bicarbonate in the intracellular. 5-amino-1-(5-phospho-D-ribosyl)imidazole:carbon-dioxide ligase (ADP-forming) (EC 6.3.4.18), encoded by RCFBP_20898. KEGG R07404.
- 2 H(+) + diphosphate(3-) + GMP(3-) + AMP <-> NH4(+) + 5'-xanthylate(2-) + ATP in the intracellular. Xanthosine-5'-phosphate:ammonia ligase (AMP-forming) (EC 6.3.4.1, 6.3.5.2), encoded by RCFBP_20002 or RCFBP_20275. KEGG R01230.
- H(+) + H2O + 2'-deoxyadenosine <-> NH4(+) + 2'-deoxyinosine in the intracellular. Deoxyadenosine aminohydrolase (EC 3.5.4.17, 3.5.4.4), encoded by RCFBP_11291. KEGG R02556.
- H(+) + H2O + adenosine <-> NH4(+) + inosine in the intracellular. Adenosine aminohydrolase (EC 3.5.4.4), encoded by RCFBP_11291. KEGG R01560.
- inosine + phosphate <-> IMP(2-) + H2O in the intracellular. Inosine 5'-monophosphate phosphohydrolase (EC 3.1.3.1, 3.1.3.31, 3.1.3.5), encoded by RCFBP_20229. KEGG R01126.
- H(+) + IMP(2-) + L-aspartate(1-) + GTP <-> 2 H(+) + GDP(2-) + N(6)-(1,2-dicarboxylatoethyl)-AMP(4-) + phosphate in the intracellular. IMP:L-aspartate ligase (GDP-forming) (EC 6.3.4.4), encoded by RCFBP_20207. KEGG R01135.
- AMP + fumarate(2-) <-> N(6)-(1,2-dicarboxylatoethyl)-AMP(4-) in the intracellular. N6-(1,2-dicarboxyethyl)AMP AMP-lyase (fumarate-forming) (EC 4.3.2.2), encoded by RCFBP_10730. KEGG R01083.
- H(+) + GMP(3-) + ATP <-> GDP(2-) + ADP in the intracellular. ATP:GMP phosphotransferase (EC 2.7.4.8), encoded by RCFBP_11259. KEGG R00332.
- A 3'-phosphopolynucleotide + phosphate <-> GDP(2-) + A 3'-phosphopolynucleotide in the intracellular. polyribonucleotide:phosphate guanylyltransferase (EC 2.7.7.8), encoded by RCFBP_11321. KEGG R00439.
- A 3'-phosphopolynucleotide + phosphate <-> A 3'-phosphopolynucleotide + ADP in the intracellular. polyribonucleotide:phosphate adenylyltransferase (EC 2.7.7.8), encoded by RCFBP_11321. KEGG R00437.
- ATP + A 3'-phosphopolynucleotide <-> diphosphate(3-) + A 3'-phosphopolynucleotide in the intracellular. ATP:polynucleotide adenylyltransferase (EC 2.7.7.19, 2.7.7.48, 2.7.7.6), encoded by RCFBP_10415 or RCFBP_10416 or RCFBP_10457 or RCFBP_11260. KEGG R00435.
- A 3'-phosphopolynucleotide + GTP <-> diphosphate(3-) + A 3'-phosphopolynucleotide in the intracellular. GTP:RNA guanylyltransferase (DNA-directed) (EC 2.7.7.48, 2.7.7.6), encoded by RCFBP_10415 or RCFBP_10416 or RCFBP_10457 or RCFBP_11260. KEGG R00441.
- diphosphate(3-) + DNA <-> dATP + DNA in the intracellular. Deoxyadenosine 5'-triphosphate:DNA deoxynucleotidyltransferase (DNA-directed) (EC 2.7.7.7), encoded by RCFBP_10002 or RCFBP_10708 or RCFBP_11012 or RCFBP_11162 or RCFBP_11190 or RCFBP_11460 or RCFBP_11790 or RCFBP_20242. KEGG R00375.
- ATP + dADP <-> dATP + ADP in the intracellular. ATP:dADP phosphotransferase (EC 2.7.4.6), encoded by RCFBP_20222 or RCFBP_10194 or RCFBP_20902. KEGG R01137.
- pyruvate + dATP <-> H(+) + dADP + phosphoenolpyruvate in the intracellular. dATP:pyruvate 2-O-phosphotransferase (EC 2.7.1.40), encoded by RCFBP_10194 or RCFBP_20902 or RCFBP_20222. KEGG R01138.
- thioredoxin + ADP <-> thioredoxin disulfide + H2O + dADP in the intracellular. 2'-Deoxyadenosine 5'-diphosphate:oxidized-thioredoxin 2'-oxidoreductase (EC 1.17.4.1), encoded by RCFBP_10655 or RCFBP_10656. KEGG R02017.
- dADP + ADP <-> ATP + dAMP in the intracellular. ATP:dAMP phosphotransferase (EC 2.7.4.11, 2.7.4.3), encoded by RCFBP_10862. KEGG R01547.
- H2O + dAMP <-> 2'-deoxyadenosine + phosphate in the intracellular. 2'-Deoxyadenosine 5'-monophosphate phosphohydrolase (EC 3.1.3.5), encoded by RCFBP_20229. KEGG R02088.
- H(+) + dAMP + ADP <-> ATP + 2'-deoxyadenosine in the intracellular. ATP:deoxyadenosine 5'-phosphotransferase (EC 2.7.1.74, 2.7.1.76), encoded by RCFBP_20229. KEGG R02089.
- pyruvate + dGTP(3-) <-> H(+) + dGDP + phosphoenolpyruvate in the intracellular. dGTP:pyruvate 2-O-phosphotransferase (EC 2.7.1.40), encoded by RCFBP_10194 or RCFBP_20902 or RCFBP_20222. KEGG R01858.
- H(+) + ATP + dGDP <-> dGTP(3-) + ADP in the intracellular. ATP:dGDP phosphotransferase (EC 2.7.4.6), encoded by RCFBP_20222 or RCFBP_10194 or RCFBP_20902. KEGG R01857.
- diphosphate(3-) + DNA <-> dGTP(3-) + DNA in the intracellular. Deoxyguanosine 5'-triphosphate:DNA deoxynucleotidyltransferase (DNA-directed) (EC 2.7.7.7), encoded by RCFBP_10002 or RCFBP_10708 or RCFBP_11012 or RCFBP_11162 or RCFBP_11190 or RCFBP_11460 or RCFBP_11790 or RCFBP_20242. KEGG R00376.
- adenine + 5-phosphoribosyl diphosphate <-> diphosphate(3-) + AMP in the intracellular. AMP:diphosphate phospho-D-ribosyltransferase (EC 2.4.2.7, 2.4.2.8), encoded by RCFBP_21071. KEGG R00190.
- hypoxanthine + 5-phosphoribosyl diphosphate <-> diphosphate(3-) + IMP(2-) in the intracellular. IMP:diphosphate phospho-D-ribosyltransferase (EC 2.4.2.8), encoded by RCFBP_10648. KEGG R01132.
- H(+) + NADH(2-) + 5'-xanthylate(2-) <-> IMP(2-) + H2O + NAD(+) in the intracellular. IMP:NAD+ oxidoreductase (EC 1.1.1.205), encoded by RCFBP_20004. KEGG R01130.
- H2O + ITP(3-) <-> H(+) + diphosphate(3-) + IMP(2-) in the intracellular. Inosine 5'-triphosphate pyrophosphohydrolase (EC 3.6.1.-, 3.6.1.19, 3.6.1.8), encoded by RCFBP_11254. KEGG R00720.
- IMP(2-) + H2O <-> 5-formamido-1-(5-phospho-D-ribosyl)imidazole-4-carboxamide(2-) in the intracellular. IMP 1,2-hydrolase (decyclizing) (EC 2.1.2.3, 3.5.4.10), encoded by RCFBP_20977. KEGG R01127.
- 10-formyltetrahydrofolate(2-) + 5-amino-1-(5-phospho-D-ribosyl)imidazole-4-carboxamide(2-) <-> 5-formamido-1-(5-phospho-D-ribosyl)imidazole-4-carboxamide(2-) + (6S)-5,6,7,8-tetrahydrofolate in the intracellular. 10-Formyltetrahydrofolate:5'-phosphoribosyl-5-amino-4-imidazolecarboxamide formyltransferase (EC 2.1.2.3), encoded by RCFBP_20977 or RCFBP_10972. KEGG R04560.
- ATP + 5-amino-1-(5-phospho-D-ribosyl)imidazole-4-carboxamide(2-) + formate <-> 5-formamido-1-(5-phospho-D-ribosyl)imidazole-4-carboxamide(2-) + ADP + phosphate in the intracellular. 5-formaminoimidazole-4-carboxamide-1-beta-D-ribofuranosyl 5'-monophosphate synthetase (EC 6.3.4.-), encoded by RCFBP_20977. KEGG R06975.
- H(+) + N(2)-formyl-N(1)-(5-phospho-D-ribosyl)glycinamide(2-) + (6S)-5,6,7,8-tetrahydrofolate <-> 10-formyltetrahydrofolate(2-) + N(1)-(5-phospho-D-ribosyl)glycinamide(1-) in the intracellular. 10-Formyltetrahydrofolate:5'-phosphoribosylglycinamide formyltransferase (EC 2.1.2.2), encoded by RCFBP_10972 or RCFBP_20977. KEGG R04325.
- H(+) + N(1)-(5-phospho-D-ribosyl)glycinamide(1-) + ADP + phosphate <-> glycine + ATP + 5-phosphonato-D-ribosylaminium(1-) in the intracellular. 5-Phospho-D-ribosylamine:glycine ligase (ADP-forming) (EC 6.3.4.13), encoded by RCFBP_11205. KEGG R04144.
- hypoxanthine + D-ribose 5-phosphate <-> IMP(2-) + H2O in the intracellular. 5'-Inosinate phosphoribohydrolase (EC 3.2.2.12), encoded by RCFBP_10648. KEGG R01128.
- 9H-xanthine + 5-phosphoribosyl diphosphate <-> diphosphate(3-) + 5'-xanthylate(2-) in the intracellular. XMP:pyrophosphate phosphoribosyltransferase (EC 2.4.2.22, 2.4.2.8), encoded by RCFBP_10648. KEGG R02142.
- guanine + 5-phosphoribosyl diphosphate <-> diphosphate(3-) + GMP(3-) in the intracellular. GMP:diphosphate 5-phospho-alpha-D-ribosyltransferase (EC 2.4.2.22, 2.4.2.7, 2.4.2.8), encoded by RCFBP_10648 or RCFBP_21071. KEGG R01229.
- guanosine + phosphate <-> GMP(3-) + H2O in the intracellular. Guanosine 5'-monophosphate phosphohydrolase (EC 3.1.3.1, 3.1.3.2, 3.1.3.25, 3.1.3.31, 3.1.3.5, 3.1.3.6, 3.6.1.11), encoded by RCFBP_20229. KEGG R01227.
- H2O + GTP <-> H(+) + diphosphate(3-) + GMP(3-) in the intracellular. GTP diphosphohydrolase (diphosphate-forming) (EC 3.5.4.25, 3.6.1.19, 3.6.1.55, 3.6.1.8, 3.6.1.9), encoded by RCFBP_11254. KEGG R00426.
- H(+) + ATP + sulfate <-> diphosphate(3-) + adenosine 5'-phosphosulfate in the intracellular. ATP:sulfate adenylyltransferase (EC 2.7.7.4), encoded by RCFBP_11004 or RCFBP_11005. KEGG R00529.
- H(+) + 3'-phosphoadenosine-5'-phosphosulfate + ADP <-> adenosine 5'-phosphosulfate + ATP in the intracellular. ATP:adenylylsulfate 3'-phosphotransferase (EC 2.7.1.25), encoded by RCFBP_10261. KEGG R00509.
- H(+) + diphosphate(3-) + 5'-xanthylate(2-) <-> XTP(3-) + H2O in the intracellular. XTP pyrophosphohydrolase (EC 3.6.1.-, 3.6.1.19), encoded by RCFBP_11254. KEGG R02720.
- dITP + H2O <-> H(+) + diphosphate(3-) + dIMP in the intracellular. 2'-Deoxyinosine-5'-triphosphate pyrophosphohydrolase (EC 3.6.1.-, 3.6.1.19), encoded by RCFBP_11254. KEGG R03531.
- 5-phosphoribosyl diphosphate + 5-amino-4-imidazolecarboxyamide <-> diphosphate(3-) + 5-amino-1-(5-phospho-D-ribosyl)imidazole-4-carboxamide(2-) in the intracellular. 1-(5'-Phosphoribosyl)-5-amino-4-imidazolecarboxamide:pyrophosphate phosphoribosyltransferase (EC 2.4.2.7), encoded by RCFBP_21071. KEGG R04378.
- (2S)-2-[5-amino-1-(5-O-phosphonato-beta-D-ribosyl)imidazole-4-carboxamido]succinate <-> 5-amino-1-(5-phospho-D-ribosyl)imidazole-4-carboxamide(2-) + fumarate(2-) in the intracellular. 1-(5'-Phosphoribosyl)-5-amino-4-(N-succinocarboxamide)-imidazole AMP-lyase (EC 4.3.2.2), encoded by RCFBP_10730. KEGG R04559.
- H2O + 5'-xanthylate(2-) <-> xanthosine + phosphate in the intracellular. Xanthosine 5'-phosphate phosphohydrolase (EC 3.1.3.5), encoded by RCFBP_20229. KEGG R02719.
- H2O + hypoxanthine + NAD(+) <-> H(+) + NADH(2-) + 9H-xanthine in the intracellular. hypoxanthine:NAD+ oxidoreductase (EC 1.1.1.204, 1.17.1.4), encoded by RCFBP_11293 or RCFBP_11294. KEGG R01768.
- H(+) + NADH(2-) + 7,9-dihydro-1H-purine-2,6,8(3H)-trione <-> 9H-xanthine + H2O + NAD(+) in the intracellular. xanthine:NAD+ oxidoreductase (EC 1.1.1.204, 1.17.1.4), encoded by RCFBP_11293 or RCFBP_11294. KEGG R02103.
- H(+) + H2O + guanine <-> NH4(+) + 9H-xanthine in the intracellular. Guanine aminohydrolase (EC 3.5.4.3), encoded by RCFBP_11290. KEGG R01676.
- 2 H(+) + urea + H2O <-> CO(2) + 2 NH4(+) in the intracellular. Urea amidohydrolase (EC 3.5.1.5), encoded by RCFBP_11353 or RCFBP_11355 or RCFBP_11356. KEGG R00131.
- 2 H(+) + H2O + (-)-ureidoglycolate <-> CO(2) + 2 NH4(+) + glyoxylate in the intracellular. (S)-ureidoglycolate amidohydrolase (decarboxylating) (EC 3.5.3.19), encoded by RCFBP_10206. KEGG R00469.
- H(+) + 5-hydroxy-2-oxo-4-ureido-2,5-dihydro-1H-imidazole-5-carboxylate <-> CO(2) + Allantoin in the intracellular. 2-oxo-4-hydroxy-4-carboxy-5-ureidoimidazoline decarboxylase (EC 4.1.1.-, 4.1.1.n1), encoded by RCFBP_11273. KEGG R06604, R06605.
- H2O + hypoxanthine + dioxygen <-> 9H-xanthine + hydrogen peroxide in the intracellular. Hypoxanthine:oxygen oxidoreductase (EC 1.17.1.4, 1.17.3.2, 1.2.3.11), encoded by RCFBP_11293 or RCFBP_11294. KEGG R01769.
- hydrogen peroxide + 7,9-dihydro-1H-purine-2,6,8(3H)-trione <-> 9H-xanthine + H2O + dioxygen in the intracellular. Xanthine:oxygen oxidoreductase (EC 1.17.3.2), encoded by RCFBP_11293 or RCFBP_11294. KEGG R02107.
- H(+) + GTP + ADP <-> ATP + GDP(2-) in the intracellular. ATP:GDP phosphotransferase (EC 2.7.4.6, 2.7.4.8), encoded by RCFBP_20222 or RCFBP_10194 or RCFBP_20902. KEGG R00330.
- H(+) + AMP + 5-phosphoribosyl diphosphate <-> ATP + D-ribose 5-phosphate in the intracellular. ATP:D-ribose-5-phosphate diphosphotransferase (EC 2.7.6.1), encoded by RCFBP_21093. KEGG R01049.
- alpha-D-ribose 1-phosphate(2-) <-> D-ribose 5-phosphate in the intracellular. D-Ribose 1,5-phosphomutase (EC 5.4.2.2, 5.4.2.7), encoded by RCFBP_20723. KEGG R01057.
- H2O + ADP-D-ribose <-> 2 H(+) + AMP + D-ribose 5-phosphate in the intracellular. ADP-ribose ribophosphohydrolase (EC 3.6.1.-, 3.6.1.13, 3.6.1.21, 3.6.1.53), encoded by RCFBP_11341. KEGG R01054.
- H(+) + (2S)-2-[5-amino-1-(5-O-phosphonato-beta-D-ribosyl)imidazole-4-carboxamido]succinate + ADP + phosphate <-> ATP + L-aspartate(1-) + 5-amino-1-(5-phosphonato-D-ribosyl)imidazole-4-carboxylate in the intracellular. 1-(5-Phosphoribosyl)-5-amino-4-carboxyimidazole:L-aspartate ligase (ADP-forming) (EC 6.3.2.6), encoded by RCFBP_20900. KEGG R04591.
- 5-amino-1-(5-phosphonato-D-ribosyl)imidazole-4-carboxylate <-> 5-carboxylatoamino-1-(5-O-phosphonato-D-ribosyl)imidazole(3-) in the intracellular. 5-carboxyamino-1-(5-phospho-D-ribosyl)imidazole carboxymutase (EC 5.4.99.18), encoded by RCFBP_20899. KEGG R07405.
- ATP + ADP <-> ATP + ADP in the intracellular. ATP:ADP phosphatransferase (EC 2.4.2.12, 2.7.4.6, 3.6.4.10), encoded by RCFBP_20222 or RCFBP_10194 or RCFBP_20902. KEGG R00124.
- AMP + ATP <-> 2 ADP in the intracellular. ATP:AMP phosphotransferase (EC 2.7.4.3), encoded by RCFBP_10862. KEGG R00127.
- H(+) + AMP + ADP <-> adenosine + ATP in the intracellular. ATP:adenosine 5'-phosphotransferase (EC 2.7.1.20, 2.7.1.74), encoded by RCFBP_10670 or RCFBP_20229. KEGG R00185.
- adenosine + phosphate <-> AMP + H2O in the intracellular. Adenosine 5'-monophosphate phosphohydrolase (EC 3.1.3.1, 3.1.3.2, 3.1.3.31, 3.1.3.5, 3.1.3.6, 3.6.1.11, 3.6.1.5, 3.6.1.9), encoded by RCFBP_20229 or RCFBP_10670. KEGG R00183.
- H(+) + ATP + IDP <-> ITP(3-) + ADP in the intracellular. ATP:IDP phosphotransferase (EC 2.7.4.6), encoded by RCFBP_20222. KEGG R00722.
- H2O + allantoate <-> urea + (-)-ureidoglycolate in the intracellular. Allantoate amidinohydrolase (EC 3.5.3.4), encoded by RCFBP_10205. KEGG R02422.
- H(+) + 5-hydroxy-2-oxo-4-ureido-2,5-dihydro-1H-imidazole-5-carboxylate <-> 5-hydroxyisouric acid + H2O in the intracellular. 5-hydroxyisourate amidohydrolase (EC 3.5.2.17), encoded by RCFBP_11278. KEGG R06601.
- 2 H(+) + guanosine 3',5'-bis(diphosphate) + phosphate <-> H(+) + guanosine 3'-diphosphate 5'-triphosphate + H2O in the intracellular. guanosine 3'-diphosphate 5'-triphosphate 5'-phosphohydrolase (EC 3.6.1.11, 3.6.1.40), encoded by RCFBP_11516. KEGG R03409.
- H(+) + AMP + guanosine 3'-diphosphate 5'-triphosphate <-> ATP + GTP in the intracellular. ATP:GTP 3'-diphosphotransferase (EC 2.7.6.5), encoded by RCFBP_11262 or RCFBP_11571. KEGG R00429.
- 2 H(+) + 2 ADP <-> P(1),P(4)-bis(5'-adenosyl) tetraphosphate(4-) + H2O in the intracellular. P1,P4-bis(5'-adenosyl)-tetraphosphate nucleotidebisphosphohydrolase (EC 3.6.1.41), encoded by RCFBP_20734. KEGG R00125.
- dIDP + ATP <-> dITP + ADP in the intracellular. ATP:dIDP phosphotransferase (EC 2.7.4.6), encoded by RCFBP_20222. KEGG R03530.

Genes: RCFBP_10194, RCFBP_20902, RCFBP_20222, RCFBP_20012, RCFBP_21093, RCFBP_20723, RCFBP_10655, RCFBP_10656, RCFBP_11410, RCFBP_11205, RCFBP_10972, RCFBP_20977, RCFBP_10824, RCFBP_10730, RCFBP_20900, RCFBP_11321, RCFBP_10415, RCFBP_10416, RCFBP_10457, RCFBP_11260, RCFBP_10002, RCFBP_10708, RCFBP_11012, RCFBP_11162, RCFBP_11190, RCFBP_11460, RCFBP_11790, RCFBP_20242, RCFBP_10862, RCFBP_20207, RCFBP_20229, RCFBP_10670, RCFBP_21071, RCFBP_11291, RCFBP_20004, RCFBP_20002, RCFBP_20275, RCFBP_10648, RCFBP_11259, RCFBP_11290, RCFBP_10205, RCFBP_11353, RCFBP_11355, RCFBP_11356, RCFBP_10206, RCFBP_11278, RCFBP_11516, RCFBP_11262, RCFBP_11571, RCFBP_20734, RCFBP_11004, RCFBP_11005, RCFBP_10261, RCFBP_11293, RCFBP_11294, RCFBP_11680, RCFBP_11254, RCFBP_10482, RCFBP_11341, RCFBP_20898, RCFBP_20899, RCFBP_11273